iJL208 with inactive CHTNDAe (jclachance/iJL208): genome-scale metabolic model of an organism or community that the file does not name
File iJL208_2019_09_19_18:11:07.json in the GitHub repository jclachance/iJL208.

The model has 365 reactions, 347 metabolites and 201 genes. Metabolites by compartment: cytosol 263, extracellular space 84.

Subsystems (reactions, genes):
- Extracellular exchange: 81, 0
- Transport: 64, 42
- Nucleotide Salvage Pathway: 62, 31
- tRNA Charging: 22, 26
- Amino acid salvage: 17, 7
- Cofactor and Prosthetic Group Biosynthesis: 16, 14
- Membrane Lipid Metabolism: 15, 13
- Inorganic Ion Transport and Metabolism: 14, 11
- Glycolysis/Gluconeogenesis: 12, 15
- Reactions with no subsystem: 12, 4
- Alternate Carbon Metabolism: 11, 13
- Cell Enveloppe Biosynthesis: 10, 4
- Glycerophospholipid Metabolism: 5, 4
- Folate Metabolism: 5, 3
- Pentose Phosphate Pathway: 5, 5
- Pyruvate Metabolism: 3, 3
- Intracellular demand: 3, 0
- Oxydoreduction balance: 3, 2
- Exchange and demand reactions: 2, 0
- Biomass and maintenance functions: 1, 0
- Energy Metabolism: 1, 8
- Sulfur Metabolism: 1, 1

Biomass reaction Biomass objective function: 0.501149 L-Alanyl-tRNA(Ala) + 0.10969 L-Arginyl-tRNA(Arg) + 0.237151 L-Asparaginyl-tRNA(Asn) + 0.215942 L-Aspartyl-tRNA(Asp) + 0.264309 ATP + 0.100758 CTP + 0.0225456 L-Cysteinyl-tRNA(Cys) + 0.0181164 dATP + 0.00726675 dCTP + 0.00638056 dGTP + 0.018655 dTTP + 0.286069 L-Glutamyl-tRNA(Glu) + 0.524201 Glycyl-tRNA(Gly) + 0.116568 GTP + 0.0462917 L-Histidyl-tRNA(His) + 0.349182 L-Isoleucyl-tRNA(Ile) + 0.33252 L-Leucyl-tRNA(Leu) + 0.373455 L-Lysine-tRNA (Lys) + 0.0884883 L-Methionyl-tRNA (Met) + 0.11983 L-Phenylalanyl-tRNA(Phe) + 0.137718 L-Prolyl-tRNA(Pro) + 0.303266 L-Seryl-tRNA(Ser) + 0.266496 L-Threonyl-tRNA(Thr) + 0.0167442 L-Tryptophanyl-tRNA(Trp) + 0.0821225 L-Tyrosyl-tRNA(Tyr) + 0.211314 UTP + 0.331687 L-Valyl-tRNA(Val) => 0.692949 Diphosphate + 0.501149 tRNA(Ala) + 0.10969 tRNA(Arg) + 0.237151 tRNA(Asn) + 0.215942 tRNA(Asp) + 0.0225456 tRNA(Cys) + 0.286069 tRNA (Glu) + 0.524201 tRNA(Gly) + 0.0462917 tRNA(His) + 0.349182 tRNA(Ile) + 0.33252 tRNA(Leu) + 0.373455 tRNA(Lys) + 0.0884883 tRNA(Met) + 0.11983 tRNA(Phe) + 0.137718 tRNA(Pro) + 0.303266 tRNA(Ser) + 0.266496 tRNA(Thr) + 0.0167442 tRNA(Trp) + 0.0821225 tRNA(Tyr) + 0.331687 tRNA(Val)

Biomass reaction Biomass objective function: 0.501149 L-Alanyl-tRNA(Ala) + 0.10969 L-Arginyl-tRNA(Arg) + 0.237151 L-Asparaginyl-tRNA(Asn) + 0.215942 L-Aspartyl-tRNA(Asp) + 5.26431 ATP + 0.022683 Calcium + 0.0256421 Chloride + 0.0154258 Co2+ + 0.100758 CTP + 0.0225456 L-Cysteinyl-tRNA(Cys) + 0.0181164 dATP + 0.00726675 dCTP + 0.00638056 dGTP + 0.018655 dTTP + 0.286069 L-Glutamyl-tRNA(Glu) + 0.524201 Glycyl-tRNA(Gly) + 0.116568 GTP + 5 H2O + 0.0462917 L-Histidyl-tRNA(His) + 0.349182 L-Isoleucyl-tRNA(Ile) + 0.0232514 potassium + 0.33252 L-Leucyl-tRNA(Leu) + 0.373455 L-Lysine-tRNA (Lys) + 0.0884883 L-Methionyl-tRNA (Met) + 0.0374035 magnesium + 0.0165476 Mn2+ + 0.00568403 Molybdate + 0.0395433 Sodium + 0.01 Nicotinamide adenine dinucleotide + 0.01 Nicotinamide adenine dinucleotide - reduced + 0.01 Nicotinamide adenine dinucleotide phosphate + 0.01 Nicotinamide adenine dinucleotide phosphate - reduced + 0.0503974 Ammonium + 0.0154888 Nickel + 0.11983 L-Phenylalanyl-tRNA(Phe) + 0.137718 L-Prolyl-tRNA(Pro) + 0.303266 L-Seryl-tRNA(Ser) + 0.266496 L-Threonyl-tRNA(Thr) + 0.0167442 L-Tryptophanyl-tRNA(Trp) + 0.0821225 L-Tyrosyl-tRNA(Tyr) + 0.211314 UTP + 0.331687 L-Valyl-tRNA(Val) + 0.0138986 Zinc => 5 ADP + 5 H+ + 5 Phosphate + 0.0504187 Diphosphate + 0.501149 tRNA(Ala) + 0.10969 tRNA(Arg) + 0.237151 tRNA(Asn) + 0.215942 tRNA(Asp) + 0.0225456 tRNA(Cys) + 0.286069 tRNA (Glu) + 0.524201 tRNA(Gly) + 0.0462917 tRNA(His) + 0.349182 tRNA(Ile) + 0.33252 tRNA(Leu) + 0.373455 tRNA(Lys) + 0.0884883 tRNA(Met) + 0.11983 tRNA(Phe) + 0.137718 tRNA(Pro) + 0.303266 tRNA(Ser) + 0.266496 tRNA(Thr) + 0.0167442 tRNA(Trp) + 0.0821225 tRNA(Tyr) + 0.331687 tRNA(Val)